One subsystem of Path2Models BMID000000142796, a genome-scale metabolic model of Campylobacter jejuni subsp. jejuni NCTC 11168-BN148: 19 reactions and 12 genes.
The model assigns no subsystems; reactions are grouped by the KEGG pathway of their KEGG reaction, so a group may be only a fragment of its pathway. Arrows are two-way because the pipeline did not curate directions.

reaction | equation | compartment | EC | gene rule | PMID
D-fructose-1,6-bisphosphate D-glyceraldehyde-3-phosphate-lyase (glycerone-phosphate-forming) | D-fructofuranose 1,6-bisphosphate(4-) <=> D-glyceraldehyde 3-phosphate + glycerone phosphate | intracellular | 4.1.2.13 | BN148_0597 | -
D-glyceraldehyde-3-phosphate:NAD+ oxidoreductase (phosphorylating) | H(+) + NADH(2-) + 3-phosphonato-D-glyceroyl phosphate(4-) <=> D-glyceraldehyde 3-phosphate + NAD(+) + phosphate | intracellular | 1.2.1.12, 1.2.1.13, 1.2.1.59 | BN148_1403c | -
D-glyceraldehyde-3-phosphate aldose-ketose-isomerase | glycerone phosphate <=> D-glyceraldehyde 3-phosphate | intracellular | 5.3.1.1 | BN148_1401c | -
Sedoheptulose-7-phosphate:D-glyceraldehyde-3-phosphate glycolaldehyde transferase | sedoheptulose 7-phosphate(2-) + D-glyceraldehyde 3-phosphate <=> D-xylulose 5-phosphate(2-) + D-ribose 5-phosphate | intracellular | 2.2.1.1 | BN148_1645 | -
D-ribose-5-phosphate aldose-ketose-isomerase | D-ribulose 5-phosphate(2-) <=> D-ribose 5-phosphate | intracellular | 5.3.1.20, 5.3.1.6 | BN148_0925 | -
D-Ribulose-5-phosphate 3-epimerase | D-xylulose 5-phosphate(2-) <=> D-ribulose 5-phosphate(2-) | intracellular | 5.1.3.1 | BN148_0451 | -
D-Fructose 6-phosphate:D-glyceraldehyde-3-phosphate glycolaldehyde transferase | D-xylulose 5-phosphate(2-) + D-erythrose 4-phosphate(2-) <=> D-glyceraldehyde 3-phosphate + beta-D-fructofuranose 6-phosphate(2-) | intracellular | 2.2.1.1 | BN148_1645 | -
D-glyceraldehyde-3-phosphate:NADP+ oxidoreductase (phosphorylating) | H(+) + 3-phosphonato-D-glyceroyl phosphate(4-) + NADPH <=> NADP(+) + D-glyceraldehyde 3-phosphate + phosphate | intracellular | 1.2.1.13, 1.2.1.59 | BN148_1403c | -
(S)-Malate:NADP+ oxidoreductase(oxaloacetate-decarboxylating) | CO(2) + pyruvate + NADPH <=> NADP(+) + (S)-malate | intracellular | 1.1.1.38, 1.1.1.39, 1.1.1.40, 4.1.1.3 | BN148_1287c | -
(S)-malate:NAD+ oxidoreductase | H(+) + NADH(2-) + oxaloacetate <=> NAD(+) + (S)-malate | intracellular | 1.1.1.299, 1.1.1.37, 1.1.1.38 | BN148_0532 | -
(S)-malate:NAD+ oxidoreductase (decarboxylating) | NAD(+) + (S)-malate <=> NADH(2-) + CO(2) + pyruvate | intracellular | 1.1.1.38, 1.1.1.39, 1.1.1.40, 4.1.1.3 | BN148_1287c | -
ATP:oxaloacetate carboxy-lyase (transphosphorylating;phosphoenolpyruvate-forming) | CO(2) + ADP + phosphoenolpyruvate <=> ATP + oxaloacetate | intracellular | 4.1.1.49 | BN148_0932c | -
L-Aspartate:2-oxoglutarate aminotransferase | oxaloacetate + L-glutamate <=> 2-oxoglutarate + L-aspartate(1-) | intracellular | 2.6.1.1 | BN148_0762c | -
L-Alanine:2-oxoglutarate aminotransferase | pyruvate + L-glutamate <=> 2-oxoglutarate + L-alanine zwitterion | intracellular | 2.6.1.2 | BN148_0762c | -
phosphate:oxaloacetate carboxy-lyase (adding phosphate;phosphoenolpyruvate-forming) | H(+) + oxaloacetate + phosphate <=> CO(2) + H2O + phosphoenolpyruvate | intracellular | 4.1.1.31 | BN148_0932c | -
(S)-malate:NADP+ oxidoreductase | H(+) + oxaloacetate + NADPH <=> NADP(+) + (S)-malate | intracellular | 1.1.1.299, 1.1.1.82 | BN148_0532 | -
D-Fructose-1,6-bisphosphate 1-phosphohydrolase | H2O + D-fructofuranose 1,6-bisphosphate(4-) <=> beta-D-fructofuranose 6-phosphate(2-) + phosphate | intracellular | 3.1.3.11 | BN148_0840c | -
Sedoheptulose 1,7-bisphosphate D-glyceraldehyde-3-phosphate-lyase | D-erythrose 4-phosphate(2-) + glycerone phosphate <=> sedoheptulose 1,7-bisphosphate(4-) | intracellular | 4.1.2.-, 4.1.2.13 | BN148_0597 | -
ATP:3-phospho-D-glycerate 1-phosphotransferase | 3-phosphonato-D-glyceroyl phosphate(4-) + ADP <=> 3-phospho-D-glycerate + ATP | intracellular | 2.7.2.3 | BN148_1402c | -

Genes: BN148_0597, BN148_1403c, BN148_1401c, BN148_0840c, BN148_1402c, BN148_0932c, BN148_0532, BN148_1645, BN148_0925, BN148_0451, BN148_0762c, BN148_1287c

Subsystem: Carbon fixation in photosynthetic organisms